Cardiolipin Biosynthesis CL(a-13:0/i-12:0/i-16:0/18:2(9Z,11Z)) (SMP0045436, PW046342)

Organism: Homo sapiens
Category: Disease

Summary:
Cardiolipin (CL) is an important component of the inner mitochondrial membrane where it constitutes about 20% of the total lipid composition. It is essential for the optimal function of numerous enzymes that are involved in mitochondrial energy metabolism. (Wikipedia) Cardiolipin biosynthesis occurs mainly in the mitochondria, but there also exists an alternative synthesis route for CDP-diacylglycerol that takes place in the endoplasmic reticulum. This second route may supplement this pathway. All membrane-localized enzymes are coloured dark green in the image. First, dihydroxyacetone phosphate (or glycerone phosphate) from glycolysis is used by the cytosolic enzyme glycerol-3-phosphate dehydrogenase [NAD(+)] to synthesize sn-glycerol 3-phosphate. Second, the mitochondrial outer membrane enzyme glycerol-3-phosphate acyltransferase esterifies an acyl-group to the sn-1 position of sn-glycerol 3-phosphate to form 1-acyl-sn-glycerol 3-phosphate (lysophosphatidic acid or LPA). Third, the enzyme 1-acyl-sn-glycerol-3-phosphate acyltransferase converts LPA into phosphatidic acid (PA or 1,2-diacyl-sn-glycerol 3-phosphate) by esterifying an acyl-group to the sn-2 position of the glycerol backbone. PA is then transferred to the inner mitochondrial membrane to continue cardiolipin synthesis. Fourth, magnesium-dependent phosphatidate cytidylyltransferase catalyzes the conversion of PA into CDP-diacylglycerol. Fifth, CDP-diacylglycerol--glycerol-3-phosphate 3-phosphatidyltransferase synthesizes phosphatidylglycerophosphate (PGP). Sixth, phosphatidylglycerophosphatase and protein-tyrosine phosphatase dephosphorylates PGP to form phosphatidylglycerol (PG). Last, cardiolipin synthase catalyzes the synthesis of cardiolipin by transferring a phosphatidyl group from a second CDP-diacylglycerol to PG. It requires a divalent metal cation cofactor. Newly synthesized cardiolipins undergo remodeling, a process carried out by the enzyme tafazzin. A mutated tafazzin gene disrupts this post-synthetic remodeling and causes Barth syndrome (BTHS), an X-linked human disease (PMID: 16973164). BTHS patients seem to lack acyl specificity and consequently, many potential cardiolipin species can exist (PMID: 16226238).

Reactions:
1. NADH + Dihydroxyacetone phosphate + Hydrogen Ion => NAD + Glycerol 3-phosphate; enzyme: Glycerol-3-phosphate dehydrogenase [NAD(+)], cytoplasmic (GPD1)
2. Anteisotridecanoyl-CoA + Glycerol 3-phosphate => Coenzyme A + LPA(a-13:0/0:0); enzyme: Glycerol-3-phosphate acyltransferase 1, mitochondrial (GPAM)
3. Isododecanoyl-CoA + LPA(a-13:0/0:0) => Coenzyme A + PA(a-13:0/i-12:0); enzyme: 1-acyl-sn-glycerol-3-phosphate acyltransferase epsilon (AGPAT5)
4. PA(a-13:0/i-12:0) + Cytidine triphosphate => CDP-DG(a-13:0/i-12:0) + Pyrophosphate; enzyme: Phosphatidate cytidylyltransferase 2 (CDS2); EC 2.7.7.41
5. CDP-DG(a-13:0/i-12:0) + Glycerol 3-phosphate => Cytidine monophosphate + PGP(a-13:0/i-12:0); enzyme: CDP-diacylglycerol--glycerol-3-phosphate 3-phosphatidyltransferase, mitochondrial (PGS1); EC 2.7.8.5
6. Water + PGP(a-13:0/i-12:0) => PG(a-13:0/i-12:0) + Phosphate; enzyme: Phosphatidylglycerophosphatase and protein-tyrosine phosphatase 1 (PTPMT1)
7. CDP-DG(i-16:0/18:2(9Z,11Z)) + PG(a-13:0/i-12:0) => Cytidine monophosphate + CL(a-13:0/i-12:0/i-16:0/18:2(9Z,11Z)); enzyme: Cardiolipin synthase (CRLS1)

Linked pathways:
Glycolysis via Dihydroxyacetone phosphate

Proteins:
Phosphatidate cytidylyltransferase 2 (CDS2, O95674); Cardiolipin synthase (CRLS1, Q9UJA2); CDP-diacylglycerol--glycerol-3-phosphate 3-phosphatidyltransferase, mitochondrial (PGS1, Q32NB8); Glycerol-3-phosphate acyltransferase 1, mitochondrial (GPAM, Q9HCL2); Glycerol-3-phosphate dehydrogenase [NAD(+)], cytoplasmic (GPD1, P21695); Phosphatidylglycerophosphatase and protein-tyrosine phosphatase 1 (PTPMT1, Q8WUK0); 1-acyl-sn-glycerol-3-phosphate acyltransferase epsilon (AGPAT5, Q9NUQ2)

Metabolites:
Anteisotridecanoyl-CoA; CDP-DG(a-13:0/i-12:0); CDP-DG(i-16:0/18:2(9Z,11Z)); CL(a-13:0/i-12:0/i-16:0/18:2(9Z,11Z)); Coenzyme A; Cytidine monophosphate; Cytidine triphosphate; Dihydroxyacetone phosphate; Glycerol 3-phosphate; Hydrogen Ion; Isododecanoyl-CoA; LPA(a-13:0/0:0); NAD; NADH; PA(a-13:0/i-12:0); PG(a-13:0/i-12:0); PGP(a-13:0/i-12:0); Phosphate; Pyrophosphate; Water

References:
PMID 16678169, PMID 21173190, PMID 22409430, PMID 18238778, PMID 16460752, PMID 24549054, PMID 7772607, PMID 14702039, PMID 17974005